SRR9220435.asm1 (Gibbons-Lab/2021_microbiome_course_data): Thiamine metabolism
Organism: an organism or community that the file does not name
5 reactions and 4 genes.
The model file names no subsystems; reactions are grouped by the subsystem or pathway that their identifiers have in BiGG, VMH, KEGG or MetaCyc, so a group may be only a fragment of its pathway.

1. 4 amino 5 hydroxymethyl 2 methylpyrimidine synthetase (AHMMPS)
   5-amino-1-(5-phospho-D-ribosyl)imidazole + 2 H+ -> 4-Amino-5-hydroxymethyl-2-methylpyrimidine + Glycolaldehyde + Phosphate  (cytosol)
   Genes: k141_25_339
   MetaNetX MNXR95632

2. Thiamin phosphatase (THMP), EC 3.1.3.2
   H2O + Thiamin monophosphate -> Phosphate + Thiamin  (cytosol)
   MetaNetX MNXR138861

3. Thiamine diphosphokinase (TMDPK), EC 2.7.6.2
   ATP + Thiamin -> AMP + H+ + Thiamine diphosphate  (cytosol)
   Genes: k141_106_106
   MetaNetX MNXR138867

4. Thiaminase (TMN), EC 3.5.99.2
   H2O + Thiamin -> 4-Amino-5-hydroxymethyl-2-methylpyrimidine + 4-Methyl-5-(2-hydroxyethyl)-thiazole + H+  (cytosol)
   Genes: k141_25_547
   MetaNetX MNXR138876

5. Thiazole synthesis from xylulose (THZSN_1)
   L-Cysteine + 1-deoxy-D-xylulose + Oxidized ferredoxin + L-Tyrosine -> 4-Hydroxy-benzyl alcohol + 4-Methyl-5-(2-hydroxyethyl)-thiazole + CO2 + Reduced ferredoxin + H2O + 2 H+ + Ammonium + Pyruvate  (cytosol)
   Genes: k141_154_41
   MetaNetX MNXR104863